Genome-scale model of Yarrowia lipolytica W29 (yhong075-sketch/iyali26_gem): Porphyrin and chlorophyll metabolism
Organism: Yarrowia lipolytica
13 reactions and 14 genes.

- L-glycine + succinyl-CoA -> CO2 + CoA + 5-aminolevulinate in the mitochondria. 5-aminolevulinate synthase (EC 2.3.1.37), encoded by COBRAProtein62 [YALI1C07816g].
- 2 5-aminolevulinate -> 2 H2O + porphobilinogen in the cytoplasm. porphobilinogen synthase (EC 4.2.1.24), encoded by YALI1_F27686g [YALI1F27686g].
- H2O + 4 porphobilinogen -> 4 ammonium + preuroporphyrinogen + 8 H+_p+1 in the cytoplasm. hydroxymethylbilane synthase (EC 2.5.1.61), encoded by COBRAProtein436 [YALI1F34051g].
- 4 H+_p+1 + oxygen + coproporphyrinogen III -> 2 H2O + 2 CO2 + protoporphyrinogen in the cytoplasm. coproporphyrinogen oxidase (O2 required) (EC 1.3.3.3), encoded by YALI1_E35410g [YALI1E35410g].
- NAD + precorrin-2 + 7 H+_p+1 -> NADH + sirohydrochlorin in the cytoplasm. sirohydrochlorin dehydrogenase (EC 1.3.1.76), encoded by COBRAProtein621 [YALI1E14153g].
- sirohydrochlorin + iron_Fe -> 3 H+_p+1 + siroheme in the cytoplasm. sirohydrochlorin ferrochetalase (EC 4.99.1.4), encoded by COBRAProtein621 [YALI1E14153g].
- preuroporphyrinogen + 8 H+_p+1 -> H2O + uroporphyrinogen III in the cytoplasm. uroporphyrinogen-III synthase (EC 4.2.1.75), encoded by YALI1_F13039g [YALI1F13039g].
- uroporphyrinogen III -> 4 H+_p+1 + 4 CO2 + coproporphyrinogen III in the cytoplasm. uroporphyrinogen decarboxylase (uroporphyrinogen III) (EC 4.1.1.37), encoded by YALI1_C02391g [YALI1C02391g].
- 2 S-adenosyl-L-methionine + uroporphyrinogen III -> 9 H+_p+1 + 2 S-adenosyl-L-homocysteine + precorrin-2 in the cytoplasm. uroporphyrinogen methyltransferase (EC 2.1.1.107), encoded by COBRAProtein660 [YALI1A01602g].
- 3 oxygen + 2 protoporphyrinogen -> 6 H2O + 2 protoporphyrin in the mitochondria. protoporphyrinogen oxidase (EC 1.3.3.4), encoded by YALI1_D30196g [YALI1D30196g].
- iron_Fe + protoporphyrin -> 2 H+_p+1 + ferroheme b in the mitochondria. ferrochelatase (EC 4.99.1.1, 4.98.1.1), encoded by YALI1_F25924g [YALI1F25924g].
- H2O + ferroheme b + farnesyl diphosphate + 5 H+_p+1 -> diphosphate + heme o in the mitochondria. Heme O synthase (EC 2.5.1.-, 2.5.1.141), encoded by COBRAProtein413 [YALI1F31135g].
- NADH + oxygen + heme o -> H2O + NAD + heme a + 2 H+_p+1 in the mitochondria. heme O monooxygenase (EC 1.18.1.6), encoded by YALI1_B19490g [YALI1B19490g] and YALI1_F32002g [YALI1F32002g] and YALI1_B03314g [YALI1B03314g].